One subsystem of Azotobacter vinelandii CA (jmcamza/biotech-strains-gems), a genome-scale metabolic model of Azotobacter vinelandii CA: 3 reactions and 3 genes.
The model file names no subsystems; reactions are grouped by the subsystem or pathway that their identifiers have in BiGG, VMH, KEGG or MetaCyc, so a group may be only a fragment of its pathway.

1. Choline dehydrogenase, EC 1.1.1.1
   Choline + NAD+ => Betaine aldehyde + H+ + NADH  (cytosol)
   Genes: yiaY

2. D amino acid oxidase, EC 1.4.3.3
   D-Alanine + H2O + O2 => Hydrogen peroxide + Ammonium + Pyruvate  (cytosol)
   Genes: thiO

3. G glutamyltransferase, EC 2.3.2.2
   L-Alanine + Reduced glutathione => Cys-Gly + 5 L Glutamyl L alanine  (cytosol)
   Genes: ggt

Subsystem: Other Amino Acid Metabolism